De Novo Triacylglycerol Biosynthesis TG(14:0/14:0/18:1(9Z)) (SMP0087922, PW088941)

Organism: Rattus norvegicus
Category: Metabolic

Reactions and transport
1. NADH + Dihydroxyacetone phosphate + Hydrogen Ion => NAD + Glycerol 3-phosphate; catalyst: Glycerol-3-phosphate dehydrogenase [NAD(+)], cytoplasmic (Gpd1l)
2. Tetradecanoyl-CoA + Glycerol 3-phosphate => Coenzyme A + LPA(14:0/0:0); catalyst: Glycerol-3-phosphate acyltransferase 2, mitochondrial (Gpat2)
3. Transport: LPA(14:0/0:0) [Mitochondrial Outer Membrane] => LPA(14:0/0:0) [Endoplasmic Reticulum Membrane]
4. LPA(14:0/0:0) + Tetradecanoyl-CoA => Coenzyme A + PA(14:0/14:0); catalyst: 1-acylglycerol-3-phosphate O-acyltransferase 1
5. PA(14:0/14:0) + Water => DG(14:0/14:0/0:0) + Phosphate; catalyst: Lipin 2
6. DG(14:0/14:0/0:0) + Oleoyl-CoA => Coenzyme A + TG(14:0/14:0/18:1(9Z)); catalyst: Diacylglycerol O-acyltransferase (Dgat1)

Linked pathways
Glycolysis via Dihydroxyacetone phosphate

Proteins
Glycerol-3-phosphate dehydrogenase [NAD(+)] (Gpd1l, D3ZAP9); Glycerol-3-phosphate acyltransferase 2, mitochondrial (Gpat2, D3ZI76); 1-acylglycerol-3-phosphate O-acyltransferase 1; Lipin 2; Diacylglycerol O-acyltransferase 1 (Dgat1, Q9ERM3)

Metabolites
Coenzyme A; DG(14:0/14:0/0:0); Dihydroxyacetone phosphate; Glycerol 3-phosphate; Hydrogen Ion; LPA(14:0/0:0); NAD; NADH; Oleoyl-CoA; PA(14:0/14:0); Phosphate; TG(14:0/14:0/18:1(9Z)); Tetradecanoyl-CoA; Water

Description
A triglyceride (TG, triacylglycerol, TAG, or triacylglyceride) is an ester derived from glycerol and three fatty acids. Triglycerides are the main constituents of body fat in humans and other animals, as well as vegetable fat. They are also present in the blood to enable the bidirectional transference of adipose fat and blood glucose from the liver, and are a major component of human skin oils (Wikipedia). De novo biosynthesis of triglycerides is also known as the phosphatidic acid pathway, and it is mainly associated with the liver and adipose tissue. All membrane-localized enzymes are coloured dark green in the image. First, dihydroxyacetone phosphate (or glycerone phosphate) from glycolysis is used by the cytosolic enzyme glycerol-3-phosphate dehydrogenase [NAD(+)] to synthesize sn-glycerol 3-phosphate. Second, the mitochondrial outer membrane enzyme glycerol-3-phosphate acyltransferase esterifies an acyl-group to the sn-1 position of sn-glycerol 3-phosphate to form 1-acyl-sn-glycerol 3-phosphate (lysophosphatidic acid or LPA). The next three steps are localized to the endoplasmic reticulum membrane. The enzyme 1-acyl-sn-glycerol-3-phosphate acyltransferase converts LPA into phosphatidic acid (1,2-diacyl-sn-glycerol 3-phosphate) by esterifying an acyl-group to the sn-2 position of the glycerol backbone. Next, magnesium-dependent phosphatidate phosphatase catalyzes the conversion of phosphatidic acid into diacylglycerol. Last, the enzyme diacylglycerol O-acyltransferase synthesizes triacylglycerol from diacylglycerol and a fatty acyl-CoA.